Cysteine Metabolism in Peptoniphilus harei ACS 146 V Sch2b
Subsystem of EMBL GEMs Peptoniphilus harei ACS 146 V Sch2b, a genome-scale metabolic model of Peptoniphilus harei ACS 146 V Sch2b. It holds 12 reactions and 10 genes.
The model file names no subsystems; reactions are grouped by the subsystem or pathway that their identifiers have in BiGG, VMH, KEGG or MetaCyc, so a group may be only a fragment of its pathway.

- Cys-Gly + H2O => L-Cysteine + Glycine in the cytosol. Alanyl aminopeptidase (cys-gly) (EC 3.4.13.18), encoded by WP_005957027.1 or WP_005957589.1 or WP_005958066.1.
- O-Acetyl-L-serine + Reduced thioredoxin + Thiosulfate <=> Acetate + L-Cysteine + H+ + Sulfite + Oxidized thioredoxin in the cytosol. Cysteine synthase  Thiosulfate (EC 2.5.1.47, 2.5.1.49, 4.2.99.8), encoded by WP_005956275.1.
- L-Cysteine + H2O => Hydrogen sulfide + Ammonium + Pyruvate in the cytosol. Cysteine Desulfhydrase (EC 4.4.1.8), encoded by WP_005956499.1 or WP_005957420.1.
- O-Acetyl-L-serine + Hydrogen sulfide => Acetate + L-Cysteine + H+ in the cytosol. Cysteine synthase (EC 2.5.1.65), encoded by WP_005956275.1.
- L-Cysteine => L-Alanine + Sulfur in the cytosol. Cysteine desulfurase, encoded by WP_005958066.1.
- O-Acetyl-L-serine + Hydrogen sulfide => Acetate + L-Cysteine in the cytosol. Cysteine synthase (EC 2.5.1.47, 2.5.1.65), encoded by WP_005956275.1.
- ATP + GTP + H2O + Sulfate => Adenosine 5'-phosphosulfate + GDP + Phosphate + Diphosphate in the cytosol. Sulfate adenyltransferase (EC 2.7.7.4), encoded by WP_005958112.1.
- Adenosine 5'-phosphosulfate + ATP => ADP + H+ + 3'-Phosphoadenylyl sulfate in the cytosol. Adenylyl-sulfate kinase (EC 2.7.1.25), encoded by WP_005955187.1.
- 3'-Phosphoadenylyl sulfate + Reduced thioredoxin => 2 H+ + Adenosine 3',5'-bisphosphate + Sulfite + Oxidized thioredoxin in the cytosol. Phosphoadenylyl-sulfate reductase (thioredoxin) (EC 1.8.4.8), encoded by WP_005958071.1.
- H2O + Adenosine 3',5'-bisphosphate => AMP + Phosphate in the cytosol. 3',5'-bisphosphate nucleotidase (EC 3.1.3.7), no gene assigned.
- Acetyl-CoA + L-Serine <=> O-Acetyl-L-serine + CoA in the cytosol. Serine O-acetyltransferase (EC 2.3.1.30), encoded by WP_005956174.1.
- O-Acetyl-L-serine + Thiosulfate => Acetate + S-Sulfo-L-cysteine in the cytosol. O-acetyl-L-serine sulfhydrylase (EC 2.5.1.47), encoded by WP_005956275.1.